Fatty acid metabolism - Pseudoalteromonas espejiana
KEGG pathway pea01212
Organism: Pseudoalteromonas espejiana (Prokaryotes > Bacteria > other Gammaproteobacteria > Pseudoalteromonas)
Genes are placed on KEGG's reference pathway by orthology. The organism may not use every step.
Class: Pathway map

Fatty acid biosynthesis, elongation (module M00083, complete in this genome)
1. Acetyl-[acyl-carrier protein] + Malonyl-[acyl-carrier protein] => Acetoacetyl-[acp]. Acetyl-[acyl-carrier protein] + Malonyl-[acyl-carrier protein] <=> Acetoacetyl-[acp] + CO2 + Acyl-carrier protein (R04355, EC 2.3.1.179, 2.3.1.41). Catalysed by 3-oxoacyl-[acyl-carrier-protein] synthase I: fabB (PESP_a2710); 3-oxoacyl-[acyl-carrier-protein] synthase II: fabF (PESP_a1586).
2. Acetoacetyl-[acp] => (3R)-3-Hydroxybutanoyl-[acyl-carrier protein]. (3R)-3-Hydroxybutanoyl-[acyl-carrier protein] + NADP+ <=> Acetoacetyl-[acp] + NADPH + H+ (R04533, EC 1.1.1.100). Catalysed by 3-oxoacyl-[acyl-carrier protein] reductase: fabG (PESP_a1584), fabG (PESP_a1881), PESP_a2833.
3. (3R)-3-Hydroxybutanoyl-[acyl-carrier protein] => But-2-enoyl-[acyl-carrier protein]. (3R)-3-Hydroxybutanoyl-[acyl-carrier protein] <=> But-2-enoyl-[acyl-carrier protein] + H2O (R04428, EC 4.2.1.59). Catalysed by 3-hydroxyacyl-[acyl-carrier protein] dehydratase / trans-2-decenoyl-[acyl-carrier protein] isomerase: fabA (PESP_a1919); 3-hydroxyacyl-[acyl-carrier-protein] dehydratase: fabZ (PESP_a2645).
4. But-2-enoyl-[acyl-carrier protein] => Butyryl-[acp]. Butyryl-[acp] + NAD+ <=> But-2-enoyl-[acyl-carrier protein] + NADH + H+ (R04429, EC 1.3.1.9). Catalysed by enoyl-[acyl-carrier protein] reductase / trans-2-enoyl-CoA reductase (NAD+): fabV (PESP_a1049).
5. Butyryl-[acp] + Malonyl-[acyl-carrier protein] => 3-Oxohexanoyl-[acp]. Butyryl-[acp] + Malonyl-[acyl-carrier protein] <=> 3-Oxohexanoyl-[acp] + CO2 + Acyl-carrier protein (R04952, EC 2.3.1.179, 2.3.1.41). Catalysed by 3-oxoacyl-[acyl-carrier-protein] synthase I: fabB; 3-oxoacyl-[acyl-carrier-protein] synthase II: fabF.
6. 3-Oxohexanoyl-[acp] => (3R)-3-Hydroxyhexanoyl-[acyl-carrier protein]. (3R)-3-Hydroxyhexanoyl-[acyl-carrier protein] + NADP+ <=> 3-Oxohexanoyl-[acp] + NADPH + H+ (R04953, EC 1.1.1.100). Catalysed by 3-oxoacyl-[acyl-carrier protein] reductase: fabG, PESP_a2833.
7. (3R)-3-Hydroxyhexanoyl-[acyl-carrier protein] => trans-Hex-2-enoyl-[acp]. (3R)-3-Hydroxyhexanoyl-[acyl-carrier protein] <=> trans-Hex-2-enoyl-[acp] + H2O (R04954, EC 4.2.1.59). Catalysed by 3-hydroxyacyl-[acyl-carrier protein] dehydratase / trans-2-decenoyl-[acyl-carrier protein] isomerase: fabA; 3-hydroxyacyl-[acyl-carrier-protein] dehydratase: fabZ.
8. trans-Hex-2-enoyl-[acp] => Hexanoyl-[acp]. Hexanoyl-[acp] + NAD+ <=> trans-Hex-2-enoyl-[acp] + NADH + H+ (R04955, EC 1.3.1.9). Catalysed by enoyl-[acyl-carrier protein] reductase / trans-2-enoyl-CoA reductase (NAD+): fabV.
9. Hexanoyl-[acp] + Malonyl-[acyl-carrier protein] => 3-Oxooctanoyl-[acp]. Hexanoyl-[acp] + Malonyl-[acyl-carrier protein] <=> 3-Oxooctanoyl-[acp] + CO2 + Acyl-carrier protein (R04957, EC 2.3.1.179, 2.3.1.41). Catalysed by 3-oxoacyl-[acyl-carrier-protein] synthase I: fabB; 3-oxoacyl-[acyl-carrier-protein] synthase II: fabF.
10. 3-Oxooctanoyl-[acp] => (3R)-3-Hydroxyoctanoyl-[acyl-carrier protein]. (3R)-3-Hydroxyoctanoyl-[acyl-carrier protein] + NADP+ <=> 3-Oxooctanoyl-[acp] + NADPH + H+ (R04536, EC 1.1.1.100). Catalysed by 3-oxoacyl-[acyl-carrier protein] reductase: fabG, PESP_a2833.
11. (3R)-3-Hydroxyoctanoyl-[acyl-carrier protein] => trans-Oct-2-enoyl-[acp]. (3R)-3-Hydroxyoctanoyl-[acyl-carrier protein] <=> trans-Oct-2-enoyl-[acp] + H2O (R04537, EC 4.2.1.59). Catalysed by 3-hydroxyacyl-[acyl-carrier protein] dehydratase / trans-2-decenoyl-[acyl-carrier protein] isomerase: fabA; 3-hydroxyacyl-[acyl-carrier-protein] dehydratase: fabZ.
12. trans-Oct-2-enoyl-[acp] => Octanoyl-[acp]. Octanoyl-[acp] + NAD+ <=> trans-Oct-2-enoyl-[acp] + NADH + H+ (R04958, EC 1.3.1.9). Catalysed by enoyl-[acyl-carrier protein] reductase / trans-2-enoyl-CoA reductase (NAD+): fabV.
13. Octanoyl-[acp] + Malonyl-[acyl-carrier protein] => 3-Oxodecanoyl-[acp]. Octanoyl-[acp] + Malonyl-[acyl-carrier protein] <=> 3-Oxodecanoyl-[acp] + CO2 + Acyl-carrier protein (R04960, EC 2.3.1.179, 2.3.1.41). Catalysed by 3-oxoacyl-[acyl-carrier-protein] synthase I: fabB; 3-oxoacyl-[acyl-carrier-protein] synthase II: fabF.
14. 3-Oxodecanoyl-[acp] => (3R)-3-Hydroxydecanoyl-[acyl-carrier protein]. (3R)-3-Hydroxydecanoyl-[acyl-carrier protein] + NADP+ <=> 3-Oxodecanoyl-[acp] + NADPH (R04534, EC 1.1.1.100). Catalysed by 3-oxoacyl-[acyl-carrier protein] reductase: fabG, PESP_a2833.
15. (3R)-3-Hydroxydecanoyl-[acyl-carrier protein] => trans-Dec-2-enoyl-[acp]. (3R)-3-Hydroxydecanoyl-[acyl-carrier protein] <=> trans-Dec-2-enoyl-[acp] + H2O (R04535, EC 4.2.1.59). Catalysed by 3-hydroxyacyl-[acyl-carrier protein] dehydratase / trans-2-decenoyl-[acyl-carrier protein] isomerase: fabA; 3-hydroxyacyl-[acyl-carrier-protein] dehydratase: fabZ.
16. trans-Dec-2-enoyl-[acp] => Decanoyl-[acp]. Decanoyl-[acp] + NAD+ <=> trans-Dec-2-enoyl-[acp] + NADH + H+ (R04961, EC 1.3.1.9). Catalysed by enoyl-[acyl-carrier protein] reductase / trans-2-enoyl-CoA reductase (NAD+): fabV.
17. Decanoyl-[acp] + Malonyl-[acyl-carrier protein] => 3-Oxododecanoyl-[acp]. Decanoyl-[acp] + Malonyl-[acyl-carrier protein] <=> 3-Oxododecanoyl-[acp] + CO2 + Acyl-carrier protein (R04963, EC 2.3.1.179, 2.3.1.41). Catalysed by 3-oxoacyl-[acyl-carrier-protein] synthase I: fabB; 3-oxoacyl-[acyl-carrier-protein] synthase II: fabF.
18. 3-Oxododecanoyl-[acp] => (3R)-3-Hydroxydodecanoyl-[acyl-carrier protein]. (3R)-3-Hydroxydodecanoyl-[acyl-carrier protein] + NADP+ <=> 3-Oxododecanoyl-[acp] + NADPH + H+ (R04964, EC 1.1.1.100). Catalysed by 3-oxoacyl-[acyl-carrier protein] reductase: fabG, PESP_a2833.
19. (3R)-3-Hydroxydodecanoyl-[acyl-carrier protein] => trans-Dodec-2-enoyl-[acp]. (3R)-3-Hydroxydodecanoyl-[acyl-carrier protein] <=> trans-Dodec-2-enoyl-[acp] + H2O (R04965, EC 4.2.1.59). Catalysed by 3-hydroxyacyl-[acyl-carrier protein] dehydratase / trans-2-decenoyl-[acyl-carrier protein] isomerase: fabA; 3-hydroxyacyl-[acyl-carrier-protein] dehydratase: fabZ.
20. trans-Dodec-2-enoyl-[acp] => Dodecanoyl-[acyl-carrier protein]. Dodecanoyl-[acyl-carrier protein] + NAD+ <=> trans-Dodec-2-enoyl-[acp] + NADH + H+ (R04724, EC 1.3.1.9). Catalysed by enoyl-[acyl-carrier protein] reductase / trans-2-enoyl-CoA reductase (NAD+): fabV.
21. Dodecanoyl-[acyl-carrier protein] + Malonyl-[acyl-carrier protein] => 3-Oxotetradecanoyl-[acp]. Dodecanoyl-[acyl-carrier protein] + Malonyl-[acyl-carrier protein] <=> 3-Oxotetradecanoyl-[acp] + CO2 + Acyl-carrier protein (R04726, EC 2.3.1.179, 2.3.1.41). Catalysed by 3-oxoacyl-[acyl-carrier-protein] synthase I: fabB; 3-oxoacyl-[acyl-carrier-protein] synthase II: fabF.
22. 3-Oxotetradecanoyl-[acp] => (3R)-3-Hydroxytetradecanoyl-[acyl-carrier protein]. (3R)-3-Hydroxytetradecanoyl-[acyl-carrier protein] + NADP+ <=> 3-Oxotetradecanoyl-[acp] + NADPH + H+ (R04566, EC 1.1.1.100). Catalysed by 3-oxoacyl-[acyl-carrier protein] reductase: fabG, PESP_a2833.
23. (3R)-3-Hydroxytetradecanoyl-[acyl-carrier protein] => trans-Tetradec-2-enoyl-[acp]. (3R)-3-Hydroxytetradecanoyl-[acyl-carrier protein] <=> trans-Tetradec-2-enoyl-[acp] + H2O (R04568, EC 4.2.1.59). Catalysed by 3-hydroxyacyl-[acyl-carrier protein] dehydratase / trans-2-decenoyl-[acyl-carrier protein] isomerase: fabA; 3-hydroxyacyl-[acyl-carrier-protein] dehydratase: fabZ.
24. trans-Tetradec-2-enoyl-[acp] => Tetradecanoyl-[acp]. Tetradecanoyl-[acp] + NAD+ <=> trans-Tetradec-2-enoyl-[acp] + NADH + H+ (R04966, EC 1.3.1.9). Catalysed by enoyl-[acyl-carrier protein] reductase / trans-2-enoyl-CoA reductase (NAD+): fabV.
25. Tetradecanoyl-[acp] + Malonyl-[acyl-carrier protein] => 3-Oxohexadecanoyl-[acp]. Tetradecanoyl-[acp] + Malonyl-[acyl-carrier protein] <=> 3-Oxohexadecanoyl-[acp] + CO2 + Acyl-carrier protein (R04968, EC 2.3.1.179, 2.3.1.41). Catalysed by 3-oxoacyl-[acyl-carrier-protein] synthase I: fabB; 3-oxoacyl-[acyl-carrier-protein] synthase II: fabF.
26. 3-Oxohexadecanoyl-[acp] => (3R)-3-Hydroxypalmitoyl-[acyl-carrier protein]. (3R)-3-Hydroxypalmitoyl-[acyl-carrier protein] + NADP+ <=> 3-Oxohexadecanoyl-[acp] + NADPH + H+ (R04543, EC 1.1.1.100). Catalysed by 3-oxoacyl-[acyl-carrier protein] reductase: fabG, PESP_a2833.
27. (3R)-3-Hydroxypalmitoyl-[acyl-carrier protein] => trans-Hexadec-2-enoyl-[acp]. (3R)-3-Hydroxypalmitoyl-[acyl-carrier protein] <=> trans-Hexadec-2-enoyl-[acp] + H2O (R04544, EC 4.2.1.59). Catalysed by 3-hydroxyacyl-[acyl-carrier protein] dehydratase / trans-2-decenoyl-[acyl-carrier protein] isomerase: fabA; 3-hydroxyacyl-[acyl-carrier-protein] dehydratase: fabZ.
28. trans-Hexadec-2-enoyl-[acp] => Hexadecanoyl-[acp]. Hexadecanoyl-[acp] + NAD+ <=> trans-Hexadec-2-enoyl-[acp] + NADH + H+ (R04969, EC 1.3.1.9). Catalysed by enoyl-[acyl-carrier protein] reductase / trans-2-enoyl-CoA reductase (NAD+): fabV.

beta-Oxidation (module M00087, complete in this genome)
1. Palmitoyl-CoA => trans-Hexadec-2-enoyl-CoA. Palmitoyl-CoA + FAD <=> trans-Hexadec-2-enoyl-CoA + FADH2 (R01279, EC 1.3.8.7, 1.3.99.-). Catalysed by acyl-CoA dehydrogenase: PESP_b0122; acyl-CoA dehydrogenase: fadE (PESP_a1417), PESP_a1449, acd (PESP_b0647).
2. trans-Hexadec-2-enoyl-CoA <=> (S)-3-Hydroxyhexadecanoyl-CoA. (S)-3-Hydroxyhexadecanoyl-CoA <=> trans-Hexadec-2-enoyl-CoA + H2O (R04738, EC 4.2.1.17). Catalysed by 3-hydroxyacyl-CoA dehydrogenase / enoyl-CoA hydratase / 3-hydroxybutyryl-CoA epimerase: fadJ (PESP_a1248); 3-hydroxyacyl-CoA dehydrogenase / enoyl-CoA hydratase / 3-hydroxybutyryl-CoA epimerase / enoyl-CoA isomerase: fadB (PESP_a0013).
3. (S)-3-Hydroxyhexadecanoyl-CoA <=> 3-Oxopalmitoyl-CoA. (S)-3-Hydroxyhexadecanoyl-CoA + NAD+ <=> 3-Oxopalmitoyl-CoA + NADH + H+ (R04737, EC 1.1.1.35). Catalysed by 3-hydroxyacyl-CoA dehydrogenase / enoyl-CoA hydratase / 3-hydroxybutyryl-CoA epimerase: fadJ; 3-hydroxyacyl-CoA dehydrogenase / enoyl-CoA hydratase / 3-hydroxybutyryl-CoA epimerase / enoyl-CoA isomerase: fadB.
4. 3-Oxopalmitoyl-CoA <=> Tetradecanoyl-CoA + Acetyl-CoA. Tetradecanoyl-CoA + Acetyl-CoA <=> CoA + 3-Oxopalmitoyl-CoA (R03991, EC 2.3.1.16). Catalysed by acetyl-CoA acyltransferase: fadA (PESP_a0012), fadA (PESP_a1246).
5. Tetradecanoyl-CoA => trans-Tetradec-2-enoyl-CoA. Tetradecanoyl-CoA + FAD <=> trans-Tetradec-2-enoyl-CoA + FADH2 (R03990, EC 1.3.8.7, 1.3.99.-). Catalysed by acyl-CoA dehydrogenase: PESP_b0122; acyl-CoA dehydrogenase: fadE, PESP_a1449, acd.
6. trans-Tetradec-2-enoyl-CoA <=> (S)-3-Hydroxytetradecanoyl-CoA. (S)-3-Hydroxytetradecanoyl-CoA <=> trans-Tetradec-2-enoyl-CoA + H2O (R04740, EC 4.2.1.17). Catalysed by 3-hydroxyacyl-CoA dehydrogenase / enoyl-CoA hydratase / 3-hydroxybutyryl-CoA epimerase: fadJ; 3-hydroxyacyl-CoA dehydrogenase / enoyl-CoA hydratase / 3-hydroxybutyryl-CoA epimerase / enoyl-CoA isomerase: fadB.
7. (S)-3-Hydroxytetradecanoyl-CoA <=> 3-Oxotetradecanoyl-CoA. (S)-3-Hydroxytetradecanoyl-CoA + NAD+ <=> 3-Oxotetradecanoyl-CoA + NADH (R04739, EC 1.1.1.35). Catalysed by 3-hydroxyacyl-CoA dehydrogenase / enoyl-CoA hydratase / 3-hydroxybutyryl-CoA epimerase: fadJ; 3-hydroxyacyl-CoA dehydrogenase / enoyl-CoA hydratase / 3-hydroxybutyryl-CoA epimerase / enoyl-CoA isomerase: fadB.
8. 3-Oxotetradecanoyl-CoA <=> Lauroyl-CoA + Acetyl-CoA. Lauroyl-CoA + Acetyl-CoA <=> CoA + 3-Oxotetradecanoyl-CoA (R03858, EC 2.3.1.16). Catalysed by acetyl-CoA acyltransferase: fadA.
9. Lauroyl-CoA => 2-trans-Dodecenoyl-CoA. Lauroyl-CoA + FAD <=> 2-trans-Dodecenoyl-CoA + FADH2 (R03857, EC 1.3.8.7, 1.3.99.-). Catalysed by acyl-CoA dehydrogenase: PESP_b0122; acyl-CoA dehydrogenase: fadE, PESP_a1449, acd.
10. 2-trans-Dodecenoyl-CoA <=> (S)-3-Hydroxydodecanoyl-CoA. (S)-3-Hydroxydodecanoyl-CoA <=> 2-trans-Dodecenoyl-CoA + H2O (R04170, EC 4.2.1.17). Catalysed by 3-hydroxyacyl-CoA dehydrogenase / enoyl-CoA hydratase / 3-hydroxybutyryl-CoA epimerase: fadJ; 3-hydroxyacyl-CoA dehydrogenase / enoyl-CoA hydratase / 3-hydroxybutyryl-CoA epimerase / enoyl-CoA isomerase: fadB.
11. (S)-3-Hydroxydodecanoyl-CoA <=> 3-Oxododecanoyl-CoA. (S)-3-Hydroxydodecanoyl-CoA + NAD+ <=> 3-Oxododecanoyl-CoA + NADH + H+ (R04741, EC 1.1.1.35). Catalysed by 3-hydroxyacyl-CoA dehydrogenase / enoyl-CoA hydratase / 3-hydroxybutyryl-CoA epimerase: fadJ; 3-hydroxyacyl-CoA dehydrogenase / enoyl-CoA hydratase / 3-hydroxybutyryl-CoA epimerase / enoyl-CoA isomerase: fadB.
12. 3-Oxododecanoyl-CoA <=> Decanoyl-CoA + Acetyl-CoA. Decanoyl-CoA + Acetyl-CoA <=> CoA + 3-Oxododecanoyl-CoA (R04742, EC 2.3.1.16). Catalysed by acetyl-CoA acyltransferase: fadA.
13. Decanoyl-CoA => trans-Dec-2-enoyl-CoA. Decanoyl-CoA + FAD <=> trans-Dec-2-enoyl-CoA + FADH2 (R04754, EC 1.3.8.7, 1.3.99.-). Catalysed by acyl-CoA dehydrogenase: PESP_b0122; acyl-CoA dehydrogenase: fadE, PESP_a1449, acd.
14. trans-Dec-2-enoyl-CoA <=> (S)-Hydroxydecanoyl-CoA. (S)-Hydroxydecanoyl-CoA <=> trans-Dec-2-enoyl-CoA + H2O (R04744, EC 4.2.1.17). Catalysed by 3-hydroxyacyl-CoA dehydrogenase / enoyl-CoA hydratase / 3-hydroxybutyryl-CoA epimerase: fadJ; 3-hydroxyacyl-CoA dehydrogenase / enoyl-CoA hydratase / 3-hydroxybutyryl-CoA epimerase / enoyl-CoA isomerase: fadB.
15. (S)-Hydroxydecanoyl-CoA <=> 3-Oxodecanoyl-CoA. Reaction R04743. No gene is listed for this step.
16. 3-Oxodecanoyl-CoA <=> Octanoyl-CoA + Acetyl-CoA. Octanoyl-CoA + Acetyl-CoA <=> CoA + 3-Oxodecanoyl-CoA (R03778, EC 2.3.1.16). Catalysed by acetyl-CoA acyltransferase: fadA.
17. Octanoyl-CoA => trans-Oct-2-enoyl-CoA. Octanoyl-CoA + FAD <=> trans-Oct-2-enoyl-CoA + FADH2 (R03777, EC 1.3.8.7, 1.3.99.-). Catalysed by acyl-CoA dehydrogenase: PESP_b0122; acyl-CoA dehydrogenase: fadE, PESP_a1449, acd.
18. trans-Oct-2-enoyl-CoA <=> (S)-3-Hydroxyoctanoyl-CoA. (S)-3-Hydroxyoctanoyl-CoA <=> trans-Oct-2-enoyl-CoA + H2O (R04746, EC 4.2.1.17). Catalysed by 3-hydroxyacyl-CoA dehydrogenase / enoyl-CoA hydratase / 3-hydroxybutyryl-CoA epimerase: fadJ; 3-hydroxyacyl-CoA dehydrogenase / enoyl-CoA hydratase / 3-hydroxybutyryl-CoA epimerase / enoyl-CoA isomerase: fadB.
19. (S)-3-Hydroxyoctanoyl-CoA <=> 3-Oxooctanoyl-CoA. (S)-3-Hydroxyoctanoyl-CoA + NAD+ <=> 3-Oxooctanoyl-CoA + NADH + H+ (R04745, EC 1.1.1.35). Catalysed by 3-hydroxyacyl-CoA dehydrogenase / enoyl-CoA hydratase / 3-hydroxybutyryl-CoA epimerase: fadJ; 3-hydroxyacyl-CoA dehydrogenase / enoyl-CoA hydratase / 3-hydroxybutyryl-CoA epimerase / enoyl-CoA isomerase: fadB.
20. 3-Oxooctanoyl-CoA <=> Hexanoyl-CoA + Acetyl-CoA. Hexanoyl-CoA + Acetyl-CoA <=> CoA + 3-Oxooctanoyl-CoA (R04747, EC 2.3.1.16). Catalysed by acetyl-CoA acyltransferase: fadA.
21. Hexanoyl-CoA => trans-Hex-2-enoyl-CoA. Hexanoyl-CoA + FAD <=> trans-Hex-2-enoyl-CoA + FADH2 (R04751, EC 1.3.8.7, 1.3.99.-). Catalysed by acyl-CoA dehydrogenase: PESP_b0122; acyl-CoA dehydrogenase: fadE, PESP_a1449, acd.
22. trans-Hex-2-enoyl-CoA <=> (S)-Hydroxyhexanoyl-CoA. (S)-Hydroxyhexanoyl-CoA <=> trans-Hex-2-enoyl-CoA + H2O (R04749, EC 4.2.1.17). Catalysed by 3-hydroxyacyl-CoA dehydrogenase / enoyl-CoA hydratase / 3-hydroxybutyryl-CoA epimerase: fadJ; 3-hydroxyacyl-CoA dehydrogenase / enoyl-CoA hydratase / 3-hydroxybutyryl-CoA epimerase / enoyl-CoA isomerase: fadB.
23. (S)-Hydroxyhexanoyl-CoA <=> 3-Oxohexanoyl-CoA. (S)-Hydroxyhexanoyl-CoA + NAD+ <=> 3-Oxohexanoyl-CoA + NADH + H+ (R04748, EC 1.1.1.35). Catalysed by 3-hydroxyacyl-CoA dehydrogenase / enoyl-CoA hydratase / 3-hydroxybutyryl-CoA epimerase: fadJ; 3-hydroxyacyl-CoA dehydrogenase / enoyl-CoA hydratase / 3-hydroxybutyryl-CoA epimerase / enoyl-CoA isomerase: fadB.
24. 3-Oxohexanoyl-CoA <=> Butanoyl-CoA + Acetyl-CoA. Acetyl-CoA + Butanoyl-CoA <=> CoA + 3-Oxohexanoyl-CoA (R01177, EC 2.3.1.16, 2.3.1.9). Catalysed by acetyl-CoA C-acetyltransferase: atoB (PESP_a1873), atoB (PESP_a1888); acetyl-CoA acyltransferase: fadA.
25. Butanoyl-CoA <=> Crotonoyl-CoA. Butanoyl-CoA + FAD <=> FADH2 + Crotonoyl-CoA (R01175, EC 1.3.8.7, 1.3.99.-). Catalysed by acyl-CoA dehydrogenase: PESP_b0122; acyl-CoA dehydrogenase: fadE, PESP_a1449, acd.
26. Crotonoyl-CoA <=> (S)-3-Hydroxybutanoyl-CoA. (S)-3-Hydroxybutanoyl-CoA <=> Crotonoyl-CoA + H2O (R03026, EC 4.2.1.17). Catalysed by 3-hydroxyacyl-CoA dehydrogenase / enoyl-CoA hydratase / 3-hydroxybutyryl-CoA epimerase: fadJ; 3-hydroxyacyl-CoA dehydrogenase / enoyl-CoA hydratase / 3-hydroxybutyryl-CoA epimerase / enoyl-CoA isomerase: fadB.
27. (S)-3-Hydroxybutanoyl-CoA <=> Acetoacetyl-CoA. (S)-3-Hydroxybutanoyl-CoA + NAD+ <=> Acetoacetyl-CoA + NADH + H+ (R01975, EC 1.1.1.35). Catalysed by 3-hydroxyacyl-CoA dehydrogenase / enoyl-CoA hydratase / 3-hydroxybutyryl-CoA epimerase: fadJ; 3-hydroxyacyl-CoA dehydrogenase / enoyl-CoA hydratase / 3-hydroxybutyryl-CoA epimerase / enoyl-CoA isomerase: fadB.
28. Acetoacetyl-CoA <=> Acetyl-CoA. 2 Acetyl-CoA <=> CoA + Acetoacetyl-CoA (R00238, EC 2.3.1.16, 2.3.1.9). Catalysed by acetyl-CoA C-acetyltransferase: atoB; acetyl-CoA acyltransferase: fadA.

Fatty acid biosynthesis, initiation (module M00082, complete in this genome)
1. Acetyl-CoA => Malonyl-CoA. ATP + Acetyl-CoA + HCO3- <=> ADP + Orthophosphate + Malonyl-CoA (R00742, EC 6.4.1.2). Catalysed by acetyl-CoA carboxylase, biotin carboxylase subunit: accC (PESP_a3552); acetyl-CoA carboxylase carboxyl transferase subunit alpha: accA (PESP_a2628); acetyl-CoA carboxylase carboxyl transferase subunit beta: accD (PESP_a2700); acetyl-CoA carboxylase biotin carboxyl carrier protein: accB (PESP_a3553).
2. Malonyl-CoA => Malonyl-[acyl-carrier protein]. Malonyl-CoA + Acyl-carrier protein <=> CoA + Malonyl-[acyl-carrier protein] (R01626, EC 2.3.1.39). Catalysed by [acyl-carrier-protein] S-malonyltransferase: fabD (PESP_a1583).
3. From the substrate of step 1: Acetyl-CoA => Acetyl-[acyl-carrier protein]. Reaction R01624. No gene is listed for this step.
4. Acetyl-[acyl-carrier protein] + Malonyl-[acyl-carrier protein] => Acetoacetyl-[acp]. Reaction R04355 (fabB, fabF), as in step 1 of module M00083.
  Alternative to steps 3-4: Acetyl-CoA + Malonyl-[acyl-carrier protein] => Acetoacetyl-[acp]. Acetyl-CoA + Malonyl-[acyl-carrier protein] <=> Acetoacetyl-[acp] + CoA + CO2 (R10707, EC 2.3.1.180). Catalysed by 3-oxoacyl-[acyl-carrier-protein] synthase III: fabH (PESP_b0551); acetoacetyl-[acyl-carrier protein] synthase: PESP_a1714.

Further reactions
  Hexadecanoic acid => Palmitoyl-CoA. ATP + Hexadecanoic acid + CoA <=> AMP + Palmitoyl-CoA + Diphosphate (R01280, EC 6.2.1.3). Catalysed by long-chain-fatty-acid---CoA ligase: fadD (PESP_a3125), fadD (PESP_b0788).
  Hexadecanoyl-[acp] => 3-Oxostearoyl-[acp]. Hexadecanoyl-[acp] + Malonyl-[acyl-carrier protein] <=> 3-Oxostearoyl-[acp] + Acyl-carrier protein + CO2 (R07762, EC 2.3.1.179, 2.3.1.41). Catalysed by 3-oxoacyl-[acyl-carrier-protein] synthase I: fabB; 3-oxoacyl-[acyl-carrier-protein] synthase II: fabF.
  3-Oxostearoyl-[acp] => (3R)-3-Hydroxyoctadecanoyl-[acyl-carrier protein]. 3-Oxostearoyl-[acp] + NADPH + H+ <=> (3R)-3-Hydroxyoctadecanoyl-[acyl-carrier protein] + NADP+ (R07763, EC 1.1.1.100). Catalysed by 3-oxoacyl-[acyl-carrier protein] reductase: fabG, PESP_a2833.
  (3R)-3-Hydroxyoctadecanoyl-[acyl-carrier protein] => (2E)-Octadecenoyl-[acp]. (3R)-3-Hydroxyoctadecanoyl-[acyl-carrier protein] <=> (2E)-Octadecenoyl-[acp] + H2O (R07764, EC 2.3.1.-, 4.2.1.-). Catalysed by 3-hydroxyacyl-[acyl-carrier-protein] dehydratase: fabZ.
  Links Stearoyl-CoA and Oleoyl-CoA. Stearoyl-CoA + 2 Ferrocytochrome b5 + Oxygen + 2 H+ <=> Oleoyl-CoA + 2 Ferricytochrome b5 + 2 H2O (R02222, EC 1.14.19.1). Catalysed by stearoyl-CoA desaturase (Delta-9 desaturase): desC (PESP_a3712).
  Links Stearoyl-CoA and Oleoyl-CoA. Stearoyl-CoA + NADPH + H+ + Oxygen <=> Oleoyl-CoA + NADP+ + 2 H2O (R12048, EC 1.14.19.-). Catalysed by NADPH-dependent stearoyl-CoA 9-desaturase: PESP_a2288; stearoyl-CoA 9-desaturase NADPH oxidoreductase: PESP_a2289.

Modules complete in this genome
  beta-Oxidation, acyl-CoA synthesis (M00086)
  Fatty acid biosynthesis, initiation (M00082)
  Fatty acid biosynthesis, elongation (M00083)
  beta-Oxidation (M00087)
